One subsystem of Lactobacillus reuteri mlc3 (Tjmoutinho/Lactobacillus), a genome-scale metabolic model of Limosilactobacillus reuteri subsp. pararodentium: 7 reactions and 8 genes.
The model file names no subsystems; reactions are grouped by the subsystem or pathway that their identifiers have in BiGG, VMH, KEGG or MetaCyc, so a group may be only a fragment of its pathway.

1. dTTP:alpha-D-glucose-1-phosphate thymidylyltransferase, EC 2.7.7.24
   Glucose-1-phosphate + TTP <=> PPi + dTDPglucose  (cytosol)
   Genes: 863369_._3_._peg_._1193

2. dTDPglucose 4,6-hydro-lyase, EC 4.2.1.46
   dTDPglucose => H2O + dTDP-4-oxo-6-deoxy-D-glucose  (cytosol)
   Genes: 863369_._3_._peg_._1195

3. dTDP-4-dehydro-6-deoxy-D-glucose 3,5-epimerase, EC 5.1.3.13
   dTDP-4-oxo-6-deoxy-D-glucose <=> dTDP-4-oxo-L-rhamnose  (cytosol)
   Genes: 863369_._3_._peg_._1194

4. dTDP-6-deoxy-L-mannose:NADP+ 4-oxidoreductase, EC 1.1.1.133
   NADP + dTDP-rhamnose <=> NADPH + H+ + dTDP-4-oxo-L-rhamnose  (cytosol)
   Genes: 863369_._3_._peg_._1196 or 863369_._3_._peg_._1196

5. 1D-myo-Inositol 3-phosphate phosphohydrolase, EC 3.1.3.25
   H2O + Inositol 3-phosphate => Phosphate + L-Inositol  (cytosol)
   Genes: 863369_._3_._peg_._1804

6. ATP:streptomycin 6-phosphotransferase, EC 2.7.1.72
   ATP + Streptomycin <=> ADP + Streptomycin 6-phosphate  (cytosol)
   Genes: 863369_._3_._peg_._1908 or 863369_._3_._peg_._756

7. ATP:D-glucose 6-phosphotransferase, EC 2.7.1.1, 2.7.1.2
   ATP + D-Glucose <=> ADP + H+ + D-glucose-6-phosphate  (cytosol)
   Genes: 863369_._3_._peg_._1642

Subsystem: Streptomycin biosynthesis